One subsystem of AGORA2 Streptococcus pneumoniae PNI0153, a genome-scale metabolic model of Streptococcus pneumoniae PNI0153, version 2.01: 3 reactions and 2 genes.

1. Phosphoglycolate Phosphatase, EC 3.1.3.18
   2-phosphonatoglycolate(3-) + H2O -> glycolate + phosphate  (cytosol)
   Genes: PNI0153_RS11970
   MetaNetX MNXR4193

2. tartronate semialdehyde reductase irreversible
   2-Hydroxy-3-oxopropanoate + H+ + NADH -> D-glycerate + NAD+  (cytosol)
   Genes: PNI0153_RS10565

3. tartronate semialdehyde reductase, NADP, EC 1.1.1.60
   2-Hydroxy-3-oxopropanoate + H+ + NADPH <-> D-glycerate + NADP+  (cytosol)
   Genes: PNI0153_RS10565
   MetaNetX MNXR6034

Subsystem: Glyoxylate and dicarboxylate metabolism